KBase model GCF_000253035.1: Citrate cycle (TCA cycle)
Organism: Parachlamydia acanthamoebae UV-7
11 reactions and 11 genes.
The model file names no subsystems; reactions are grouped by the subsystem or pathway that their identifiers have in BiGG, VMH, KEGG or MetaCyc, so a group may be only a fragment of its pathway.

1. (S)-malate:NAD+ oxidoreductase, EC 1.1.1.299, 1.1.1.37
   NAD + L-Malate ⇌ NADH + Oxaloacetate + H+  (cytosol)
   Genes: PUV_RS06805

2. acetyl-CoA:oxaloacetate C-acetyltransferase (thioester-hydrolysing), EC 2.3.3.1, 2.3.3.16, 2.3.3.3
   H2O + Acetyl-CoA + Oxaloacetate → CoA + H+ + Citrate  (cytosol)
   Genes: PUV_RS06810

3. citrate hydro-lyase (cis-aconitate-forming), EC 4.2.1.3, 4.2.1.4
   Citrate ⇌ H2O + cis-Aconitate  (cytosol)
   Genes: PUV_RS00805

4. isocitrate hydro-lyase (cis-aconitate-forming), EC 4.2.1.3
   Isocitrate ⇌ H2O + cis-Aconitate  (cytosol)
   Genes: PUV_RS00805

5. Succinate:CoA ligase (ADP-forming), EC 6.2.1.5
   ATP + CoA + Succinate ⇌ ADP + Phosphate + Succinyl-CoA  (cytosol)
   Genes: PUV_RS11625 and PUV_RS11620 and PUV_RS00465

6. succinyl-CoA:enzyme N6-(dihydrolipoyl)lysine S-succinyltransferase, EC 2.3.1.61
   Succinyl-CoA + Dihydrolipoamide ⇌ CoA + S-Succinyldihydrolipoamide  (cytosol)
   Genes: PUV_RS05785

7. 3-Carboxy-1-hydroxypropyl-ThPP:lipoamde, EC 1.2.4.2
   Lipoamide + 3-Carboxy-1-hydroxypropyl-ThPP ⇌ TPP + S-Succinyldihydrolipoamide  (cytosol)
   Genes: PUV_RS05780 and PUV_RS09650

8. 2-Oxoglutarate:Thiamin diphosphate 2-oxidoreductase(decarboxylating, EC 1.2.4.2
   2-Oxoglutarate + TPP + H+ → CO2 + 3-Carboxy-1-hydroxypropyl-ThPP  (cytosol)
   Genes: PUV_RS05780 and PUV_RS09650

9. (S)-malate hydro-lyase (fumarate-forming), EC 4.2.1.2
   L-Malate ⇌ H2O + Fumarate  (cytosol)
   Genes: PUV_RS05265

10. Isocitrate:NADP+ oxidoreductase (decarboxylating), EC 1.1.1.42
   NADP + Isocitrate ⇌ NADPH + H+ + Oxalosuccinate  (cytosol)
   Genes: PUV_RS00550

11. oxalosuccinate carboxy-lyase (2-oxoglutarate-forming), EC 1.1.1.42, 4.1.1.-
   H+ + Oxalosuccinate → CO2 + 2-Oxoglutarate  (cytosol)
   Genes: PUV_RS00550